One subsystem of UTI89 (PaulineGHG/aucomana), a genome-scale metabolic model of an organism or community that the file does not name: 4 reactions and 10 genes.

1. putative D-galactarate dehydratase
   galactarate -> 5-dehydro-4-deoxy-D-glucarate + H2O  (cytosol)
   Genes: (UTI89_C3529) or (UTI89_C3559)

2. hypothetical protein
   5-dehydro-4-deoxy-D-glucarate <-> pyruvate + tartronate semialdehyde  (cytosol)
   Genes: (UTI89_C3557) or (UTI89_C2527)

3. 2-hydroxy-3-oxopropionate reductase
   NAD(P)H + tartronate semialdehyde + H+ -> D-glycerate + NAD(P)+  (cytosol)
   Genes: (UTI89_C0538 and UTI89_C5030) or (UTI89_C3556) or (UTI89_C0538)

4. glycerate kinase 2
   D-glycerate + ATP -> H+ + 2-phospho-D-glycerate + ADP  (cytosol)
   Genes: (UTI89_C0542) or (UTI89_C3555) or (UTI89_C5029)

Subsystem: D-galactarate degradation I